B_producta (DriesClose/Validation-PaRMMoSaHN): protocatechuate degradation I (meta-cleavage pathway)
Organism: an organism or community that the file does not name
4 reactions and 7 genes.

1. oxaloacetate carboxy-lyase (pyruvate-forming), EC 4.1.1.112, 4.1.1.3, 7.2.4.2
   H+ + Oxaloacetate -> CO2 + Pyruvate  (cytosol)
   Genes: ((OCPOBL_02505 or OCPOBL_06165 or OCPOBL_20970) and OCPOBL_06160) or OCPOBL_17460 or OCPOBL_24755

2. D-4-Hydroxy-2-oxoglutarate glyoxylate-lyase, EC 4.1.1.112, 4.1.1.3, 7.2.4.2
   (2R)-2-hydroxy-4-oxopentanedioate <-> Pyruvate + Glyoxalate  (cytosol)
   Genes: (OCPOBL_02505 or OCPOBL_06165 or OCPOBL_20970) and OCPOBL_06160

3. methyloxaloacetate carboxy-lyase (2-oxobutanoate-forming), EC 4.1.1.112, 4.1.1.3, 7.2.4.2
   H+ + Methyloxaloacetate -> CO2 + 2-Oxobutyrate  (cytosol)
   Genes: (OCPOBL_02505 or OCPOBL_06165 or OCPOBL_20970) and OCPOBL_06160

4. 5-carboxymethyl-2-hydroxymuconic-semialdehyde:NAD+ oxidoreductase, EC 1.2.1.60
   H2O + NAD + 5-Carboxymethyl-2-hydroxymuconic semialdehyde <-> 2 H+ + NADH + 5-Carboxymethyl-2-hydroxymuconate  (cytosol)
   Genes: OCPOBL_13455

Genes: OCPOBL_02505, OCPOBL_06165, OCPOBL_20970, OCPOBL_06160, OCPOBL_17460, OCPOBL_24755, OCPOBL_13455